Mycoplasma_genitalium_G37_[WGS]_SEED_model (yw595/SEED): Reactions with no subsystem
Organism: Mycoplasmoides genitalium G37
123 reactions and 156 genes.

1. NAD kinase (dTTP), EC 2.7.1.23
   NAD + TTP ⇌ NADP + dTDP  (cytosol)
   Genes: peg.182

2. aminopeptidase
   H2O + gly-glu-L ⇌ L-Glutamate + Glycine  (cytosol)
   Genes: (peg.113) or (peg.596) or (peg.445)

3. aminopeptidase
   H2O + ala-L-glu-L ⇌ L-Glutamate + L-Alanine  (cytosol)
   Genes: (peg.113) or (peg.596) or (peg.445)

4. Biomass
   34.7965 H2O + 40.1701 ATP + 0.00598802 NAD + 0.00598802 NADP + 0.00598802 CoA + 0.00598802 FAD + 0.00598802 Pyridoxal phosphate + 0.00598802 S-Adenosyl-L-methionine + 0.256013 L-Glutamate + 0.00598802 Mn2+ + 0.595803 Glycine + 0.00598802 Zn2+ + 0.500058 L-Alanine + 0.209101 GTP + 0.333546 L-Lysine + 0.234679 L-Aspartate + 0.00598802 Sulfate + 0.288275 L-Arginine + 0.129877 CTP + 0.256013 L-Glutamine + 0.209702 L-Serine + 0.00598802 Cu2+ + 0.149341 L-Methionine + 0.140267 UTP + 0.00598802 Ca2+ + 0.0551573 L-Tryptophan + 0.180562 L-Phenylalanine + 0.134251 L-Tyrosine + 0.0889802 L-Cysteine + 0.00598802 Tetrahydrofolate + 0.00598802 Cl- + 0.438657 L-Leucine + 0.0161159 dATP + 0.0926226 L-Histidine + 0.215426 L-Proline + 0.234679 L-Asparagine + 0.00598802 Co2+ + 0.411598 L-Valine + 0.246647 L-Threonine + 0.00598802 10-Formyltetrahydrofolate + 0.00598802 K+ + 0.00598802 Riboflavin + 0.00738114 dGTP + 0.00598802 Mg_Mg + 0.00598802 Spermidine + 0.282551 L-Isoleucine + 0.00598802 5-Methyltetrahydrofolate + 0.00738114 dCTP + 0.0161159 TTP + 0.00598802 Fe2+ + 0.00598802 fe3 + 0.00598802 ACP + Protein biosynthesis + DNA replication + RNA transcription → 40 ADP + 39.994 Phosphate + 0.602389 PPi + 40 H+ + Biomass + 0.00598802 apo-ACP  (cytosol)
   Genes: BOF

5. aminopeptidase, EC 3.4.13.18
   H2O + Ala-Leu ⇌ L-Alanine + L-Leucine  (cytosol)
   Genes: (peg.113) or (peg.596) or (peg.445)

6. aminopeptidase
   H2O + H+ + met-L-ala-L ⇌ L-Alanine + L-Methionine  (cytosol)
   Genes: (peg.113) or (peg.596) or (peg.445)

7. aminopeptidase
   H2O + ala-L-Thr-L ⇌ L-Alanine + L-Threonine  (cytosol)
   Genes: (peg.113) or (peg.596) or (peg.445)

8. aminopeptidase, EC 3.4.13.18
   H2O + Ala-Gln ⇌ L-Alanine + L-Glutamine  (cytosol)
   Genes: (peg.113) or (peg.596) or (peg.445)

9. aminopeptidase, EC 3.4.13.18
   H2O + L-alanylglycine ⇌ Glycine + L-Alanine  (cytosol)
   Genes: (peg.113) or (peg.596) or (peg.445)

10. Gly-Try aminopeptidase, EC 3.4.11.2
   H2O + Gly-Tyr ⇌ Glycine + L-Tyrosine  (cytosol)
   Genes: (peg.113) or (peg.596) or (peg.445)

11. aminopeptidase, EC 3.4.13.18
   H2O + Gly-Gln ⇌ Glycine + L-Glutamine  (cytosol)
   Genes: (peg.113) or (peg.596) or (peg.445)

12. Gly-Leu aminopeptidase, EC 3.4.11.2
   H2O + Gly-Leu ⇌ Glycine + L-Leucine  (cytosol)
   Genes: (peg.113) or (peg.596) or (peg.445)

13. Gly-Phe aminopeptidase, EC 3.4.11.2
   H2O + Gly-Phe ⇌ Glycine + L-Phenylalanine  (cytosol)
   Genes: (peg.113) or (peg.596) or (peg.445)

14. aminopeptidase
   H2O + gly-asn-L ⇌ Glycine + L-Asparagine  (cytosol)
   Genes: (peg.113) or (peg.596) or (peg.445)

15. aminopeptidase, EC 3.4.13.18
   H2O + Gly-Met ⇌ Glycine + L-Methionine  (cytosol)
   Genes: (peg.113) or (peg.596) or (peg.445)

16. aminopeptidase, EC 3.4.13.18
   H2O + gly-asp-L ⇌ Glycine + L-Aspartate  (cytosol)
   Genes: (peg.113) or (peg.596) or (peg.445)

17. Gly-Cys aminopeptidase, EC 3.4.11.2
   H2O + Gly-Cys ⇌ Glycine + L-Cysteine  (cytosol)
   Genes: (peg.113) or (peg.596) or (peg.445)

18. thiazole phosphate synthesis
   ATP + L-Tyrosine + L-Cysteine + 1-deoxy-D-xylulose5-phosphate → H2O + CO2 + PPi + AMP + L-Alanine + 4-Methyl-5--2-phosphoethyl-thiazole + 4-Hydroxy-benzylalcohol  (cytosol)
   Genes: peg.569

19. aminopeptidase, EC 3.4.13.18
   H2O + ala-L-asp-L ⇌ L-Alanine + L-Aspartate  (cytosol)
   Genes: (peg.113) or (peg.596) or (peg.445)

20. aminopeptidase, EC 3.4.13.18
   H2O + Ala-His ⇌ L-Alanine + L-Histidine  (cytosol)
   Genes: (peg.113) or (peg.596) or (peg.445)

21. aminopeptidase
   H2O + gly-pro-L → Glycine + H+ + L-Proline  (cytosol)
   Genes: (peg.113) or (peg.596) or (peg.445)

22. Dihydrolipoamide:NAD+ oxidoreductase, EC 1.8.1.4
   NAD + Dihydrolipoamide ⇌ NADH + H+ + Lipoamide  (cytosol)
   Genes: peg.518

23. Protein biosynthesis
   ⇌ Protein biosynthesis  (cytosol)
   Genes: (peg.124 and peg.125 and peg.127 and peg.128 and peg.132 and peg.133 and peg.135 and peg.139 and peg.145 and peg.201 and peg.202 and peg.22 and peg.258 and peg.259 and peg.260 and peg.262 and peg.263 and peg.3 and peg.312 and peg.314 and peg.361 and peg.362 and peg.363 and peg.364 and peg.365 and peg.423 and peg.424 and peg.427 and peg.428 and peg.430 and peg.431 and peg.433 and peg.434 and peg.436 and peg.437 and peg.438 and peg.440 and peg.441 and peg.442 and peg.447 and peg.449 and peg.451 and peg.471 and peg.472 and peg.473 and peg.511 and peg.558 and peg.571 and peg.572 and peg.575 and peg.597 and peg.600 and peg.633) or (peg.192 and peg.68 and peg.70) or (peg.138 and peg.146 and peg.147 and peg.148 and peg.17 and peg.281 and peg.420 and peg.421 and peg.422 and peg.425 and peg.426 and peg.429 and peg.432 and peg.435 and peg.545) or (peg.164 and peg.32 and peg.33 and peg.342 and peg.343 and peg.344 and peg.350 and peg.388 and peg.389 and peg.390 and peg.391 and peg.393 and peg.448 and peg.500) or (peg.439) or (peg.80 and peg.81) or (peg.180) or (peg.44 and peg.46)

24. adenylate kinase (Inorganic triphosphate), EC 2.7.4.3
   AMP + H+ + Triphosphate ⇌ ADP + PPi  (cytosol)
   Genes: peg.444

25. L-Lactate dehydrogenase (menaquinone), EC 1.1.2.3
   L-Lactate + Menaquinone 8 → Pyruvate + Menaquinol 8  (cytosol)
   Genes: peg.25

26. L-Lactate dehydrogenase (ubiquinone), EC 1.1.2.3
   L-Lactate + Ubiquinone-8 ⇌ Pyruvate + Ubiquinol-8  (cytosol)
   Genes: peg.25

27. guanylate kinase (GMP:dATP), EC 2.7.4.8
   dATP + GMP ⇌ GDP + dADP  (cytosol)
   Genes: peg.157

28. DNA replication
   ⇌ DNA replication  (cytosol)
   Genes: (peg.174) or (peg.11 and peg.12 and peg.136 and peg.137 and peg.269 and peg.270 and peg.271 and peg.272 and peg.482 and peg.483 and peg.7) or (peg.345) or (peg.1 and peg.4 and peg.5 and peg.504 and peg.531 and peg.532 and peg.533 and peg.613 and peg.614 and peg.625) or (peg.286 and peg.287 and peg.329 and peg.330 and peg.337) or (peg.79)

29. D-Glucose-6-phosphate ketol-isomerase, EC 5.3.1.9
   D-glucose-6-phosphate ⇌ D-fructose-6-phosphate  (cytosol)
   Genes: peg.161 and peg.162

30. RNA transcription
   ⇌ RNA transcription  (cytosol)
   Genes: peg.18 and peg.336 and peg.354 and peg.355 and peg.356 and peg.366 and peg.397 and peg.403 and peg.45 and peg.450 and peg.478 and peg.479

31. rxn04132
   H2O + 5-Hydroxyisourate → CO2 + (R)-Allantoin  (cytosol)
   Genes: none (spontaneous)

32. rxn04133
   H2O + 5-Hydroxyisourate → CO2 + Allantoin  (cytosol)
   Genes: none (spontaneous)

33. sn-Glycero-3-phosphocholine cholinephosphohydrolase, EC 3.1.4.38
   H2O + Glycerophosphocholine ⇌ Glycerol + Phosphocholine  (cytosol)
   Genes: AUTOCOMPLETION

34. Glycerophosphodiester phosphodiesterase (Glycerophosphoglycerol), EC 3.1.4.46
   H2O + Glycerophosphoglycerol ⇌ Glycerol-3-phosphate + Glycerol  (cytosol)
   Genes: (peg.585) or (peg.474 and peg.475)

35. isoheptadecanoyl-CDPdiacylglycerol:sn-glycerol-3-phosphate 3-phosphatidyltransferase, EC 2.7.8.5
   Glycerol-3-phosphate + CDP-1,2-diisoheptadecanoylglycerol ⇌ CMP + Diisoheptadecanoylphosphatidylglycerophosphate  (cytosol)
   Genes: peg.165 and peg.166

36. isotetradecanoyl-CDPdiacylglycerol:sn-glycerol-3-phosphate 3-phosphatidyltransferase, EC 2.7.8.5
   Glycerol-3-phosphate + CDP-1,2-diisotetradecanoylglycerol ⇌ CMP + Diisotetradecanoylphosphatidylglycerophosphate  (cytosol)
   Genes: peg.165 and peg.166

37. anteisopentadecanoyl-CDPdiacylglycerol:sn-glycerol-3-phosphate 3-phosphatidyltransferase, EC 2.7.8.5
   Glycerol-3-phosphate + CDP-1,2-dianteisopentadecanoylglycerol ⇌ CMP + Dianteisopentadecanoylphosphatidylglycerophosphate  (cytosol)
   Genes: peg.165 and peg.166

38. glycerol-3-phosphate acyltransferase (C14:1), EC 2.3.1.15
   Glycerol-3-phosphate + Tetradecenoyl-ACP → ACP + 1-tetradec-7-enoyl-sn-glycerol 3-phosphate  (cytosol)
   Genes: peg.334 and peg.398

39. acyl-[acyl-carrier-protein] synthetase  (n-C14:1), EC 6.2.1.20
   ATP + H+ + ACP + tetradecenoate → PPi + AMP + Tetradecenoyl-ACP  (cytosol)
   Genes: AUTOCOMPLETION

40. 1-tetradec-7-enoyl-sn-glycerol 3-phosphate O-acyltransferase (n-C14:1), EC 2.3.1.51
   Tetradecenoyl-ACP + 1-tetradec-7-enoyl-sn-glycerol 3-phosphate → ACP + 1,2-ditetradec-7-enoyl-sn-glycerol 3-phosphate  (cytosol)
   Genes: peg.284

41. tetradecanoyl-ACP:[acyl-carrier-protein] transferase, EC 2.3.1.1
   CoA + Myristoyl-ACP ⇌ Myristoyl-CoA + ACP  (cytosol)
   Genes: AUTOCOMPLETION

42. myristoyl-glycerol-3-phosphate O-acyltransferase, EC 2.3.1.15
   Glycerol-3-phosphate + Myristoyl-CoA → CoA + 1-tetradecanoyl-sn-glycerol 3-phosphate  (cytosol)
   Genes: peg.334 and peg.398

43. 1-tetradecanoyl-sn-glycerol 3-phosphate O-acyltransferase (n-C14:0), EC 2.3.1.51
   Myristoyl-ACP + 1-tetradecanoyl-sn-glycerol 3-phosphate → ACP + 1,2-ditetradecanoyl-sn-glycerol 3-phosphate  (cytosol)
   Genes: peg.284

44. acyl-[acyl-carrier-protein] synthetase  (n-C16:0), EC 6.2.1.20
   ATP + H+ + Palmitate + ACP → PPi + AMP + Palmitoyl-ACP  (cytosol)
   Genes: AUTOCOMPLETION

45. glycerol-3-phosphate acyltransferase (C16:0), EC 2.3.1.15
   Glycerol-3-phosphate + Palmitoyl-ACP → ACP + 1-hexadecanoyl-sn-glycerol 3-phosphate  (cytosol)
   Genes: peg.334 and peg.398

46. acyl-[acyl-carrier-protein] synthetase  (n-C18:1), EC 6.2.1.20
   ATP + H+ + ACP + octadecenoate → PPi + AMP + Octadecenoyl-ACP  (cytosol)
   Genes: AUTOCOMPLETION

47. glycerol-3-phosphate acyltransferase (C18:1), EC 2.3.1.15
   Glycerol-3-phosphate + Octadecenoyl-ACP → ACP + 1-octadec-11-enoyl-sn-glycerol 3-phosphate  (cytosol)
   Genes: peg.334 and peg.398

48. acyl-[acyl-carrier-protein] synthetase  (n-C12:0), EC 6.2.1.20
   ATP + H+ + ddca + ACP → PPi + AMP + Dodecanoyl-ACP  (cytosol)
   Genes: AUTOCOMPLETION

49. glycerol-3-phosphate acyltransferase (C12:0), EC 2.3.1.15
   Glycerol-3-phosphate + Dodecanoyl-ACP → ACP + 1-dodecanoyl-sn-glycerol 3-phosphate  (cytosol)
   Genes: peg.334 and peg.398

50. acyl-[acyl-carrier-protein] synthetase  (n-C16:1), EC 6.2.1.20
   ATP + H+ + ACP + hexadecenoate → PPi + AMP + Hexadecenoyl-ACP  (cytosol)
   Genes: AUTOCOMPLETION

51. glycerol-3-phosphate acyltransferase (C16:1), EC 2.3.1.15
   Glycerol-3-phosphate + Hexadecenoyl-ACP → ACP + 1-hexadec-9-enoyl-sn-glycerol 3-phosphate  (cytosol)
   Genes: peg.334 and peg.398

52. 1-hexadec-7-enoyl-sn-glycerol 3-phosphate O-acyltransferase (n-C16:1), EC 2.3.1.51
   Hexadecenoyl-ACP + 1-hexadec-9-enoyl-sn-glycerol 3-phosphate → ACP + 1,2-dihexadec-9-enoyl-sn-glycerol 3-phosphate  (cytosol)
   Genes: peg.284

53. CDP-diacylglycerol synthetase (n-C16:1), EC 2.7.7.41
   CTP + 1,2-dihexadec-9-enoyl-sn-glycerol 3-phosphate ⇌ PPi + CDP-1,2-dihexadec-9-enoylglycerol  (cytosol)
   Genes: peg.57

54. Phosphatidylglycerol synthase (n-C16:1), EC 2.7.8.5
   Glycerol-3-phosphate + CDP-1,2-dihexadec-9-enoylglycerol ⇌ CMP + Phosphatidylglycerophosphate dihexadec-9-enoyl  (cytosol)
   Genes: peg.165 and peg.166

55. phosphatidylglycerol phosphate phosphatase (n-C16:1), EC 3.1.3.27
   H2O + Phosphatidylglycerophosphate dihexadec-9-enoyl → Phosphate + H+ + Phosphatidylglycerol dihexadec-9-enoyl  (cytosol)
   Genes: AUTOCOMPLETION

56. Phospholipase A1 (phosphatidylglycerol, n-C16:1) (periplasm), EC 3.1.1.32
   H2O + Phosphatidylglycerol dihexadec-9-enoyl ⇌ H+ + hexadecenoate + 2-Acyl-sn-glycero-3-phosphoglycerol hexadec-9-enoyl  (cytosol)
   Genes: AUTOCOMPLETION

57. Lysophospholipase L2 (2-acylglycerophosphoglycerol, n-C16:1), EC 3.1.1.5
   H2O + 2-Acyl-sn-glycero-3-phosphoglycerol hexadec-9-enoyl ⇌ H+ + Glycerophosphoglycerol + hexadecenoate  (cytosol)
   Genes: AUTOCOMPLETION

58. Lysophospholipase L2 (2-acylglycerophosphoglycerol, n-C14:1), EC 3.1.1.5
   H2O + 2-Acyl-sn-glycero-3-phosphoglycerol tetradec-7-enoyl ⇌ H+ + Glycerophosphoglycerol + tetradecenoate  (cytosol)
   Genes: AUTOCOMPLETION

59. Lysophospholipase L1 (2-acylglycerophosphoglycerol, n-C12:0) (periplasm), EC 3.1.1.5
   H2O + 1-Acyl-sn-glycero-3-phosphoglycerol dodecanoyl ⇌ H+ + ddca + Glycerophosphoglycerol  (cytosol)
   Genes: AUTOCOMPLETION

60. Phospholipase A2 (phosphatidylglycerol, n-C12:0) (periplasm), EC 3.1.1.4
   H2O + Phosphatidylglycerol didodecanoyl ⇌ H+ + ddca + 1-Acyl-sn-glycero-3-phosphoglycerol dodecanoyl  (cytosol)
   Genes: AUTOCOMPLETION

61. Lysophospholipase L2 (2-acylglycerophosphoglycerol, n-C18:0), EC 3.1.1.5
   H2O + 2-Acyl-sn-glycero-3-phosphoglycerol octadecanoyl ⇌ H+ + ocdca + Glycerophosphoglycerol  (cytosol)
   Genes: AUTOCOMPLETION

62. Phospholipase A1 (phosphatidylglycerol, n-C18:0) (periplasm), EC 3.1.1.32
   H2O + Phosphatidylglycerol dioctadecanoyl ⇌ H+ + ocdca + 2-Acyl-sn-glycero-3-phosphoglycerol octadecanoyl  (cytosol)
   Genes: AUTOCOMPLETION

63. Lysophospholipase L2 (2-acylglycerophosphoglycerol, n-C14:0), EC 3.1.1.5
   H2O + 2-Acyl-sn-glycero-3-phosphoglycerol tetradecanoyl ⇌ H+ + Glycerophosphoglycerol + Myristic acid  (cytosol)
   Genes: AUTOCOMPLETION

64. Lysophospholipase L1 (2-acylglycerophosphoglycerol, n-C18:1) (periplasm), EC 3.1.1.5
   H2O + 1-Acyl-sn-glycero-3-phosphoglycerol octadec-11-enoyl ⇌ H+ + Glycerophosphoglycerol + octadecenoate  (cytosol)
   Genes: AUTOCOMPLETION

65. Lysophospholipase L1 (2-acylglycerophosphoglycerol, n-C16:0) (periplasm), EC 3.1.1.5
   H2O + 1-Acyl-sn-glycero-3-phosphoglycerol hexadecanoyl ⇌ H+ + Palmitate + Glycerophosphoglycerol  (cytosol)
   Genes: AUTOCOMPLETION

66. Phospholipase A2 (phosphatidylglycerol, n-C16:0) (periplasm), EC 3.1.1.4
   H2O + Phosphatidylglycerol dihexadecanoyl ⇌ H+ + Palmitate + 1-Acyl-sn-glycero-3-phosphoglycerol hexadecanoyl  (cytosol)
   Genes: AUTOCOMPLETION

67. Phospholipase A2 (phosphatidylglycerol, n-C18:1) (periplasm), EC 3.1.1.4
   H2O + Phosphatidylglycerol dioctadec-11-enoyl ⇌ H+ + octadecenoate + 1-Acyl-sn-glycero-3-phosphoglycerol octadec-11-enoyl  (cytosol)
   Genes: AUTOCOMPLETION

68. Phospholipase A1 (phosphatidylglycerol, n-C14:0) (periplasm), EC 3.1.1.32
   H2O + Phosphatidylglycerol ditetradecanoyl ⇌ H+ + Myristic acid + 2-Acyl-sn-glycero-3-phosphoglycerol tetradecanoyl  (cytosol)
   Genes: AUTOCOMPLETION

69. Phospholipase A1 (phosphatidylglycerol, n-C14:1) (periplasm), EC 3.1.1.32
   H2O + Phosphatidylglycerol ditetradec-7-enoyl ⇌ H+ + tetradecenoate + 2-Acyl-sn-glycero-3-phosphoglycerol tetradec-7-enoyl  (cytosol)
   Genes: AUTOCOMPLETION

70. 1-tetradecanoyl-sn-glycerol 3-phosphate O-acyltransferase (n-C12:0), EC 2.3.1.51
   Dodecanoyl-ACP + 1-dodecanoyl-sn-glycerol 3-phosphate → ACP + 1,2-didodecanoyl-sn-glycerol 3-phosphate  (cytosol)
   Genes: peg.284

71. CDP-diacylglycerol synthetase (n-C12:0), EC 2.7.7.41
   CTP + 1,2-didodecanoyl-sn-glycerol 3-phosphate ⇌ PPi + CDP-1,2-didodecanoylglycerol  (cytosol)
   Genes: peg.57

72. Phosphatidylglycerol synthase (n-C12:0), EC 2.7.8.5
   Glycerol-3-phosphate + CDP-1,2-didodecanoylglycerol ⇌ CMP + Phosphatidylglycerophosphate didodecanoyl  (cytosol)
   Genes: peg.165 and peg.166

73. phosphatidylglycerol phosphate phosphatase (n-C14:0), EC 3.1.3.27
   H2O + Phosphatidylglycerophosphate didodecanoyl → Phosphate + H+ + Phosphatidylglycerol didodecanoyl  (cytosol)
   Genes: AUTOCOMPLETION

74. 1-octadec-7-enoyl-sn-glycerol 3-phosphate O-acyltransferase (n-C18:1), EC 2.3.1.51
   Octadecenoyl-ACP + 1-octadec-11-enoyl-sn-glycerol 3-phosphate → ACP + 1,2-dioctadec-11-enoyl-sn-glycerol 3-phosphate  (cytosol)
   Genes: peg.284

75. CDP-diacylglycerol synthetase (n-C18:1), EC 2.7.7.41
   CTP + 1,2-dioctadec-11-enoyl-sn-glycerol 3-phosphate ⇌ PPi + CDP-1,2-dioctadec-11-enoylglycerol  (cytosol)
   Genes: peg.57

76. Phosphatidylglycerol synthase (n-C18:1), EC 2.7.8.5
   Glycerol-3-phosphate + CDP-1,2-dioctadec-11-enoylglycerol ⇌ CMP + Phosphatidylglycerophosphate dioctadec-11-enoyl  (cytosol)
   Genes: peg.165 and peg.166

77. phosphatidylglycerol phosphate phosphatase (n-C18:1), EC 3.1.3.27
   H2O + Phosphatidylglycerophosphate dioctadec-11-enoyl → Phosphate + H+ + Phosphatidylglycerol dioctadec-11-enoyl  (cytosol)
   Genes: AUTOCOMPLETION

78. palmitoyl-1-acylglycerol-3-phosphate O-acyltransferase, EC 2.3.1.51
   Palmitoyl-CoA + 1-hexadecanoyl-sn-glycerol 3-phosphate → CoA + 1,2-dihexadecanoyl-sn-glycerol 3-phosphate  (cytosol)
   Genes: peg.284

79. CDP-diacylglycerol synthetase (n-C16:0), EC 2.7.7.41
   CTP + 1,2-dihexadecanoyl-sn-glycerol 3-phosphate ⇌ PPi + CDP-1,2-dihexadecanoylglycerol  (cytosol)
   Genes: peg.57

80. Phosphatidylglycerol synthase (n-C16:0), EC 2.7.8.5
   Glycerol-3-phosphate + CDP-1,2-dihexadecanoylglycerol ⇌ CMP + Phosphatidylglycerophosphate dihexadecanoyl  (cytosol)
   Genes: peg.165 and peg.166

81. phosphatidylglycerol phosphate phosphatase (n-C16:0), EC 3.1.3.27
   H2O + Phosphatidylglycerophosphate dihexadecanoyl → Phosphate + H+ + Phosphatidylglycerol dihexadecanoyl  (cytosol)
   Genes: AUTOCOMPLETION

82. 1-hexadecanoyl-sn-glycerol 3-phosphate O-acyltransferase (n-C16:0), EC 2.3.1.51
   Palmitoyl-ACP + 1-hexadecanoyl-sn-glycerol 3-phosphate → ACP + 1,2-dihexadecanoyl-sn-glycerol 3-phosphate  (cytosol)
   Genes: peg.284

83. CDP-diacylglycerol synthetase (n-C14:0), EC 2.7.7.41
   CTP + 1,2-ditetradecanoyl-sn-glycerol 3-phosphate ⇌ PPi + CDP-1,2-ditetradecanoylglycerol  (cytosol)
   Genes: peg.57

84. Phosphatidylglycerol synthase (n-C14:0), EC 2.7.8.5
   Glycerol-3-phosphate + CDP-1,2-ditetradecanoylglycerol ⇌ CMP + Phosphatidylglycerophosphate ditetradecanoyl  (cytosol)
   Genes: peg.165 and peg.166

85. phosphatidylglycerol phosphate phosphatase (n-C14:0), EC 3.1.3.27
   H2O + Phosphatidylglycerophosphate ditetradecanoyl → Phosphate + H+ + Phosphatidylglycerol ditetradecanoyl  (cytosol)
   Genes: AUTOCOMPLETION

86. myristoyl-1-acylglycerol-3-phosphate O-acyltransferase, EC 2.3.1.51
   Myristoyl-CoA + 1-tetradecanoyl-sn-glycerol 3-phosphate → CoA + 1,2-ditetradecanoyl-sn-glycerol 3-phosphate  (cytosol)
   Genes: peg.284

87. CDP-diacylglycerol synthetase (n-C14:1), EC 2.7.7.41
   CTP + 1,2-ditetradec-7-enoyl-sn-glycerol 3-phosphate ⇌ PPi + CDP-1,2-ditetradec-7-enoylglycerol  (cytosol)
   Genes: peg.57

88. Phosphatidylglycerol synthase (n-C14:1), EC 2.7.8.5
   Glycerol-3-phosphate + CDP-1,2-ditetradec-7-enoylglycerol ⇌ CMP + Phosphatidylglycerophosphate ditetradec-7-enoyl  (cytosol)
   Genes: peg.165 and peg.166

89. phosphatidylglycerol phosphate phosphatase (n-C14:1), EC 3.1.3.27
   H2O + Phosphatidylglycerophosphate ditetradec-7-enoyl → Phosphate + H+ + Phosphatidylglycerol ditetradec-7-enoyl  (cytosol)
   Genes: AUTOCOMPLETION

90. isotetradecanoyl-glycerol-3-phosphate O-acyltransferase, EC 2.3.1.15
   Glycerol-3-phosphate + fa1coa → CoA + 1-isotetradecanoyl-sn-glycerol 3-phosphate  (cytosol)
   Genes: peg.334 and peg.398

91. isotetradecanoyl-1-acylglycerol-3-phosphate O-acyltransferase, EC 2.3.1.51
   fa1coa + 1-isotetradecanoyl-sn-glycerol 3-phosphate → CoA + 1,2-diisotetradecanoyl-sn-glycerol 3-phosphate  (cytosol)
   Genes: peg.284

92. isotetradecanoyl-phosphatidate cytidylyltransferase, EC 2.7.7.41
   CTP + 1,2-diisotetradecanoyl-sn-glycerol 3-phosphate ⇌ PPi + CDP-1,2-diisotetradecanoylglycerol  (cytosol)
   Genes: peg.57

93. anteisopentadecanoyl-glycerol-3-phosphate O-acyltransferase, EC 2.3.1.15
   Glycerol-3-phosphate + fa4coa → CoA + 1-anteisopentadecanoyl-sn-glycerol 3-phosphate  (cytosol)
   Genes: peg.334 and peg.398

94. anteisopentadecanoyl-1-acylglycerol-3-phosphate O-acyltransferase, EC 2.3.1.51
   fa4coa + 1-anteisopentadecanoyl-sn-glycerol 3-phosphate → CoA + 1,2-dianteisopentadecanoyl-sn-glycerol 3-phosphate  (cytosol)
   Genes: peg.284

95. anteisopentadecanoyl-phosphatidate cytidylyltransferase, EC 2.7.7.41
   CTP + 1,2-dianteisopentadecanoyl-sn-glycerol 3-phosphate ⇌ PPi + CDP-1,2-dianteisopentadecanoylglycerol  (cytosol)
   Genes: peg.57

96. isoheptadecanoyl-glycerol-3-phosphate O-acyltransferase, EC 2.3.1.15
   Glycerol-3-phosphate + fa11coa → CoA + 1-isoheptadecanoyl-sn-glycerol 3-phosphate  (cytosol)
   Genes: peg.334 and peg.398

97. isoheptadecanoyl-1-acylglycerol-3-phosphate O-acyltransferase, EC 2.3.1.51
   fa11coa + 1-isoheptadecanoyl-sn-glycerol 3-phosphate → CoA + 1,2-diisoheptadecanoyl-sn-glycerol 3-phosphate  (cytosol)
   Genes: peg.284

98. isoheptadecanoyl-phosphatidate cytidylyltransferase, EC 2.7.7.41
   CTP + 1,2-diisoheptadecanoyl-sn-glycerol 3-phosphate ⇌ PPi + CDP-1,2-diisoheptadecanoylglycerol  (cytosol)
   Genes: peg.57

99. palmitoyl-glycerol-3-phosphate O-acyltransferase, EC 2.3.1.15
   Glycerol-3-phosphate + Palmitoyl-CoA → CoA + 1-hexadecanoyl-sn-glycerol 3-phosphate  (cytosol)
   Genes: peg.334 and peg.398

100. Phosphatidylglycerol synthase (n-C18:0), EC 2.7.8.5
   Glycerol-3-phosphate + CDP-1,2-dioctadecanoylglycerol ⇌ CMP + Phosphatidylglycerophosphate dioctadecanoyl  (cytosol)
   Genes: peg.165 and peg.166

101. phosphatidylglycerol phosphate phosphatase (n-C18:0), EC 3.1.3.27
   H2O + Phosphatidylglycerophosphate dioctadecanoyl → Phosphate + H+ + Phosphatidylglycerol dioctadecanoyl  (cytosol)
   Genes: AUTOCOMPLETION

102. glycerol-3-phosphate acyltransferase (C18:0), EC 2.3.1.15
   Glycerol-3-phosphate + Octadecanoyl-ACP → ACP + 1-octadecanoyl-sn-glycerol 3-phosphate  (cytosol)
   Genes: peg.334 and peg.398

103. 1-octadecanoyl-sn-glycerol 3-phosphate O-acyltransferase (n-C18:0), EC 2.3.1.51
   Octadecanoyl-ACP + 1-octadecanoyl-sn-glycerol 3-phosphate → ACP + 1,2-dioctadecanoyl-sn-glycerol 3-phosphate  (cytosol)
   Genes: peg.284

104. CDP-diacylglycerol synthetase (n-C18:0), EC 2.7.7.41
   CTP + 1,2-dioctadecanoyl-sn-glycerol 3-phosphate ⇌ PPi + CDP-1,2-dioctadecanoylglycerol  (cytosol)
   Genes: peg.57

105. stearoyl-1-acylglycerol-3-phosphate O-acyltransferase, EC 2.3.1.51
   strcoa + 1-octadecanoyl-sn-glycerol 3-phosphate → CoA + 1,2-dioctadecanoyl-sn-glycerol 3-phosphate  (cytosol)
   Genes: peg.284

106. isopentadecanoyl-glycerol-3-phosphate O-acyltransferase, EC 2.3.1.15
   Glycerol-3-phosphate + fa3coa → CoA + 1-isopentadecanoyl-sn-glycerol 3-phosphate  (cytosol)
   Genes: peg.334 and peg.398

107. isopentadecanoyl-1-acylglycerol-3-phosphate O-acyltransferase, EC 2.3.1.51
   fa3coa + 1-isopentadecanoyl-sn-glycerol 3-phosphate → CoA + 1,2-diisopentadecanoyl-sn-glycerol 3-phosphate  (cytosol)
   Genes: peg.284

108. isopentadecanoyl-phosphatidate cytidylyltransferase, EC 2.7.7.41
   CTP + 1,2-diisopentadecanoyl-sn-glycerol 3-phosphate ⇌ PPi + CDP-1,2-diisopentadecanoylglycerol  (cytosol)
   Genes: peg.57

109. isopentadecanoyl-CDPdiacylglycerol:sn-glycerol-3-phosphate 3-phosphatidyltransferase, EC 2.7.8.5
   Glycerol-3-phosphate + CDP-1,2-diisopentadecanoylglycerol ⇌ CMP + Diisopentadecanoylphosphatidylglycerophosphate  (cytosol)
   Genes: peg.165 and peg.166

110. isohexadecanoyl-CDPdiacylglycerol:sn-glycerol-3-phosphate 3-phosphatidyltransferase, EC 2.7.8.5
   Glycerol-3-phosphate + CDP-1,2-diisohexadecanoylglycerol ⇌ CMP + Diisohexadecanoylphosphatidylglycerophosphate  (cytosol)
   Genes: peg.165 and peg.166

111. anteisoheptadecanoyl-glycerol-3-phosphate O-acyltransferase, EC 2.3.1.15
   Glycerol-3-phosphate + fa12coa → CoA + 1-anteisoheptadecanoyl-sn-glycerol 3-phosphate  (cytosol)
   Genes: peg.334 and peg.398

112. anteisoheptadecanoyl-1-acylglycerol-3-phosphate O-acyltransferase, EC 2.3.1.51
   fa12coa + 1-anteisoheptadecanoyl-sn-glycerol 3-phosphate → CoA + 1,2-dianteisoheptadecanoyl-sn-glycerol 3-phosphate  (cytosol)
   Genes: peg.284

113. anteisoheptadecanoyl-phosphatidate cytidylyltransferase, EC 2.7.7.41
   CTP + 1,2-dianteisoheptadecanoyl-sn-glycerol 3-phosphate ⇌ PPi + CDP-1,2-dianteisoheptadecanoylglycerol  (cytosol)
   Genes: peg.57

114. anteisoheptadecanoyl-CDPdiacylglycerol:sn-glycerol-3-phosphate 3-phosphatidyltransferase, EC 2.7.8.5
   Glycerol-3-phosphate + CDP-1,2-dianteisoheptadecanoylglycerol ⇌ CMP + Dianteisoheptadecanoylphosphatidylglycerophosphate  (cytosol)
   Genes: peg.165 and peg.166

115. glycerol-3-phosphate acyltransferase (C14:0), EC 2.3.1.15
   Glycerol-3-phosphate + Myristoyl-ACP → ACP + 1-tetradecanoyl-sn-glycerol 3-phosphate  (cytosol)
   Genes: peg.334 and peg.398

116. isohexadecanoyl-glycerol-3-phosphate O-acyltransferase, EC 2.3.1.15
   Glycerol-3-phosphate + fa6coa → CoA + 1-isohexadecanoyl-sn-glycerol 3-phosphate  (cytosol)
   Genes: peg.334 and peg.398

117. isohexadecanoyl-1-acylglycerol-3-phosphate O-acyltransferase, EC 2.3.1.51
   fa6coa + 1-isohexadecanoyl-sn-glycerol 3-phosphate → CoA + 1,2-diisohexadecanoyl-sn-glycerol 3-phosphate  (cytosol)
   Genes: peg.284

118. isohexadecanoyl-phosphatidate cytidylyltransferase, EC 2.7.7.41
   CTP + 1,2-diisohexadecanoyl-sn-glycerol 3-phosphate ⇌ PPi + CDP-1,2-diisohexadecanoylglycerol  (cytosol)
   Genes: peg.57

119. UDP-N-acetylglucosamine diphosphorylase, EC 2.7.7.23
   UTP + N-Acetyl-D-glucosamine1-phosphate ⇌ PPi + UDP-N-acetyl-D-galactosamine  (cytosol)
   Genes: AUTOCOMPLETION

120. Adenosine 3',5'-bisphosphate 3'(2')-phosphohydrolase, EC 3.1.3.7
   H2O + Adenosine 3-5-bisphosphate → Phosphate + AMP + H+  (cytosol)
   Genes: AUTOCOMPLETION

121. carbamate hydro-lyase, EC 4.2.1.104
   H2O + Cyanate → Carbamate  (cytosol)
   Genes: AUTOCOMPLETION

122. hydrogen peroxide reductase (thioredoxin), EC 1.11.1.-
   H2O2 + trdrd → 2 H2O + trdox  (cytosol)
   Genes: peg.177

123. peptide-methionine:thioredoxin-disulfide S-oxidoreductase, EC 1.8.4.12
   H2O + trdox + Peptide-L-methionine ⇌ trdrd + Peptide-L-methionine (R)-S-oxide  (cytosol)
   Genes: peg.41